Metabolic pathways - Wallemia ichthyophaga (part 1 of 7)
KEGG pathway wic01100
Organism: Wallemia ichthyophaga (Eukaryotes > Fungi > Basidiomycetes > Wallemiomycetes)
Projected from a reference pathway through KEGG orthologs, so not all of it need apply to this organism.
Class: Pathway map

[Fatty acid biosynthesis, elongation (module M00083, complete in this genome)]
Step 1: Acetyl-[acyl-carrier protein] + Malonyl-[acyl-carrier protein] <=> Acetoacetyl-[acp]. Acetyl-[acyl-carrier protein] + Malonyl-[acyl-carrier protein] <=> Acetoacetyl-[acp] + CO2 + Acyl-carrier protein (R04355, EC 2.3.1.86). Catalysed by fatty acid synthase subunit alpha, fungi type: J056_004245.
Step 2: Acetoacetyl-[acp] <=> (3R)-3-Hydroxybutanoyl-[acyl-carrier protein]. (3R)-3-Hydroxybutanoyl-[acyl-carrier protein] + NADP+ <=> Acetoacetyl-[acp] + NADPH + H+ (R04533, EC 2.3.1.86). Catalysed by fatty acid synthase subunit alpha, fungi type: J056_004245.
Step 3: (3R)-3-Hydroxybutanoyl-[acyl-carrier protein] <=> But-2-enoyl-[acyl-carrier protein]. Reaction R04428. No gene is listed for this step.
Step 4: But-2-enoyl-[acyl-carrier protein] <=> Butyryl-[acp]. Butyryl-[acp] + NADP+ <=> But-2-enoyl-[acyl-carrier protein] + NADPH + H+ (R04430, EC 1.3.1.-). Catalysed by mitochondrial enoyl-[acyl-carrier protein] reductase / trans-2-enoyl-CoA reductase: J056_001020.
Step 5: Butyryl-[acp] + Malonyl-[acyl-carrier protein] <=> 3-Oxohexanoyl-[acp]. Butyryl-[acp] + Malonyl-[acyl-carrier protein] <=> 3-Oxohexanoyl-[acp] + CO2 + Acyl-carrier protein (R04952, EC 2.3.1.86). Catalysed by fatty acid synthase subunit alpha, fungi type: J056_004245.
Step 6: 3-Oxohexanoyl-[acp] <=> (3R)-3-Hydroxyhexanoyl-[acyl-carrier protein]. (3R)-3-Hydroxyhexanoyl-[acyl-carrier protein] + NADP+ <=> 3-Oxohexanoyl-[acp] + NADPH + H+ (R04953, EC 2.3.1.86). Catalysed by fatty acid synthase subunit alpha, fungi type: J056_004245.
Step 7: (3R)-3-Hydroxyhexanoyl-[acyl-carrier protein] <=> trans-Hex-2-enoyl-[acp]. Reaction R04954. No gene is listed for this step.
Step 8: trans-Hex-2-enoyl-[acp] <=> Hexanoyl-[acp]. Hexanoyl-[acp] + NADP+ <=> trans-Hex-2-enoyl-[acp] + NADPH + H+ (R04956, EC 1.3.1.-). Catalysed by mitochondrial enoyl-[acyl-carrier protein] reductase / trans-2-enoyl-CoA reductase: J056_001020.
Step 9: Hexanoyl-[acp] + Malonyl-[acyl-carrier protein] <=> 3-Oxooctanoyl-[acp]. Hexanoyl-[acp] + Malonyl-[acyl-carrier protein] <=> 3-Oxooctanoyl-[acp] + CO2 + Acyl-carrier protein (R04957, EC 2.3.1.86). Catalysed by fatty acid synthase subunit alpha, fungi type: J056_004245.
Step 10: 3-Oxooctanoyl-[acp] <=> (3R)-3-Hydroxyoctanoyl-[acyl-carrier protein]. (3R)-3-Hydroxyoctanoyl-[acyl-carrier protein] + NADP+ <=> 3-Oxooctanoyl-[acp] + NADPH + H+ (R04536, EC 2.3.1.86). Catalysed by fatty acid synthase subunit alpha, fungi type: J056_004245.
Step 11: (3R)-3-Hydroxyoctanoyl-[acyl-carrier protein] <=> trans-Oct-2-enoyl-[acp]. Reaction R04537. No gene is listed for this step.
Step 12: trans-Oct-2-enoyl-[acp] <=> Octanoyl-[acp]. Octanoyl-[acp] + NADP+ <=> trans-Oct-2-enoyl-[acp] + NADPH + H+ (R04959, EC 1.3.1.-). Catalysed by mitochondrial enoyl-[acyl-carrier protein] reductase / trans-2-enoyl-CoA reductase: J056_001020.
Step 13: Octanoyl-[acp] + Malonyl-[acyl-carrier protein] <=> 3-Oxodecanoyl-[acp]. Octanoyl-[acp] + Malonyl-[acyl-carrier protein] <=> 3-Oxodecanoyl-[acp] + CO2 + Acyl-carrier protein (R04960, EC 2.3.1.86). Catalysed by fatty acid synthase subunit alpha, fungi type: J056_004245.
Step 14: 3-Oxodecanoyl-[acp] <=> (3R)-3-Hydroxydecanoyl-[acyl-carrier protein]. (3R)-3-Hydroxydecanoyl-[acyl-carrier protein] + NADP+ <=> 3-Oxodecanoyl-[acp] + NADPH (R04534, EC 2.3.1.86). Catalysed by fatty acid synthase subunit alpha, fungi type: J056_004245.
Step 15: (3R)-3-Hydroxydecanoyl-[acyl-carrier protein] <=> trans-Dec-2-enoyl-[acp]. Reaction R04535. No gene is listed for this step.
Step 16: trans-Dec-2-enoyl-[acp] <=> Decanoyl-[acp]. Decanoyl-[acp] + NADP+ <=> trans-Dec-2-enoyl-[acp] + NADPH + H+ (R04962, EC 1.3.1.-). Catalysed by mitochondrial enoyl-[acyl-carrier protein] reductase / trans-2-enoyl-CoA reductase: J056_001020.
Step 17: Decanoyl-[acp] + Malonyl-[acyl-carrier protein] <=> 3-Oxododecanoyl-[acp]. Decanoyl-[acp] + Malonyl-[acyl-carrier protein] <=> 3-Oxododecanoyl-[acp] + CO2 + Acyl-carrier protein (R04963, EC 2.3.1.86). Catalysed by fatty acid synthase subunit alpha, fungi type: J056_004245.
Step 18: 3-Oxododecanoyl-[acp] <=> (3R)-3-Hydroxydodecanoyl-[acyl-carrier protein]. (3R)-3-Hydroxydodecanoyl-[acyl-carrier protein] + NADP+ <=> 3-Oxododecanoyl-[acp] + NADPH + H+ (R04964, EC 2.3.1.86). Catalysed by fatty acid synthase subunit alpha, fungi type: J056_004245.
Step 19: (3R)-3-Hydroxydodecanoyl-[acyl-carrier protein] <=> trans-Dodec-2-enoyl-[acp]. Reaction R04965. No gene is listed for this step.
Step 20: trans-Dodec-2-enoyl-[acp] <=> Dodecanoyl-[acyl-carrier protein]. Dodecanoyl-[acyl-carrier protein] + NADP+ <=> trans-Dodec-2-enoyl-[acp] + NADPH + H+ (R04725, EC 1.3.1.-). Catalysed by mitochondrial enoyl-[acyl-carrier protein] reductase / trans-2-enoyl-CoA reductase: J056_001020.
Step 21: Dodecanoyl-[acyl-carrier protein] + Malonyl-[acyl-carrier protein] <=> 3-Oxotetradecanoyl-[acp]. Dodecanoyl-[acyl-carrier protein] + Malonyl-[acyl-carrier protein] <=> 3-Oxotetradecanoyl-[acp] + CO2 + Acyl-carrier protein (R04726, EC 2.3.1.86). Catalysed by fatty acid synthase subunit alpha, fungi type: J056_004245.
Step 22: 3-Oxotetradecanoyl-[acp] <=> (3R)-3-Hydroxytetradecanoyl-[acyl-carrier protein]. (3R)-3-Hydroxytetradecanoyl-[acyl-carrier protein] + NADP+ <=> 3-Oxotetradecanoyl-[acp] + NADPH + H+ (R04566, EC 2.3.1.86). Catalysed by fatty acid synthase subunit alpha, fungi type: J056_004245.
Step 23: (3R)-3-Hydroxytetradecanoyl-[acyl-carrier protein] <=> trans-Tetradec-2-enoyl-[acp]. Reaction R04568. No gene is listed for this step.
Step 24: trans-Tetradec-2-enoyl-[acp] <=> Tetradecanoyl-[acp]. Tetradecanoyl-[acp] + NADP+ <=> trans-Tetradec-2-enoyl-[acp] + NADPH + H+ (R04967, EC 1.3.1.-). Catalysed by mitochondrial enoyl-[acyl-carrier protein] reductase / trans-2-enoyl-CoA reductase: J056_001020.
Step 25: Tetradecanoyl-[acp] + Malonyl-[acyl-carrier protein] <=> 3-Oxohexadecanoyl-[acp]. Tetradecanoyl-[acp] + Malonyl-[acyl-carrier protein] <=> 3-Oxohexadecanoyl-[acp] + CO2 + Acyl-carrier protein (R04968, EC 2.3.1.86). Catalysed by fatty acid synthase subunit alpha, fungi type: J056_004245.
Step 26: 3-Oxohexadecanoyl-[acp] <=> (3R)-3-Hydroxypalmitoyl-[acyl-carrier protein]. (3R)-3-Hydroxypalmitoyl-[acyl-carrier protein] + NADP+ <=> 3-Oxohexadecanoyl-[acp] + NADPH + H+ (R04543, EC 2.3.1.86). Catalysed by fatty acid synthase subunit alpha, fungi type: J056_004245.
Step 27: (3R)-3-Hydroxypalmitoyl-[acyl-carrier protein] <=> trans-Hexadec-2-enoyl-[acp]. Reaction R04544. No gene is listed for this step.
Step 28: trans-Hexadec-2-enoyl-[acp] <=> Hexadecanoyl-[acp]. Hexadecanoyl-[acp] + NADP+ <=> trans-Hexadec-2-enoyl-[acp] + NADPH + H+ (R04970, EC 1.3.1.-). Catalysed by mitochondrial enoyl-[acyl-carrier protein] reductase / trans-2-enoyl-CoA reductase: J056_001020.

[Citrate cycle (TCA cycle, Krebs cycle) (module M00009, complete in this genome)]
Step 1: Acetyl-CoA + Oxaloacetate <=> Citrate. Citrate + CoA <=> Acetyl-CoA + H2O + Oxaloacetate (R00351, EC 2.3.3.1). Catalysed by citrate synthase: J056_002627.
Step 2: Citrate <=> Isocitrate. Citrate <=> cis-Aconitate + H2O (R01325, EC 4.2.1.3). Catalysed by aconitate hydratase: J056_003336. Then: Isocitrate <=> cis-Aconitate + H2O (R01900, EC 4.2.1.3). Catalysed by aconitate hydratase: J056_003336. Alternatively: Citrate <=> Isocitrate (R01324, EC 4.2.1.3). Catalysed by aconitate hydratase: J056_003336.
Step 3: Isocitrate <=> 2-Oxoglutarate. Isocitrate + NADP+ <=> Oxalosuccinate + NADPH + H+ (R01899, EC 1.1.1.42). Catalysed by isocitrate dehydrogenase: J056_000128. Then: Oxalosuccinate <=> 2-Oxoglutarate + CO2 (R00268, EC 1.1.1.42). Catalysed by isocitrate dehydrogenase: J056_000128. Alternatively: Isocitrate + NADP+ <=> 2-Oxoglutarate + CO2 + NADPH + H+ (R00267, EC 1.1.1.42). Catalysed by isocitrate dehydrogenase: J056_000128. Alternatively: Isocitrate + NAD+ <=> 2-Oxoglutarate + CO2 + NADH + H+ (R00709, EC 1.1.1.41). Catalysed by isocitrate dehydrogenase (NAD+): J056_002743, J056_003128.
Step 4: 2-Oxoglutarate + Enzyme N6-(lipoyl)lysine => [Dihydrolipoyllysine-residue succinyltransferase] S-succinyldihydrolipoyllysine. 2-Oxoglutarate + Thiamin diphosphate <=> 3-Carboxy-1-hydroxypropyl-ThPP + CO2 (R00621, EC 1.2.4.2). Catalysed by 2-oxoglutarate dehydrogenase E1 component: J056_001922, J056_004017. Then: 3-Carboxy-1-hydroxypropyl-ThPP + Enzyme N6-(lipoyl)lysine <=> [Dihydrolipoyllysine-residue succinyltransferase] S-succinyldihydrolipoyllysine + Thiamin diphosphate (R03316, EC 1.2.4.2). Catalysed by 2-oxoglutarate dehydrogenase E1 component: J056_001922, J056_004017. Alternatively: 2-Oxoglutarate + Enzyme N6-(lipoyl)lysine <=> [Dihydrolipoyllysine-residue succinyltransferase] S-succinyldihydrolipoyllysine + CO2 (R01700, EC 1.2.4.2). Catalysed by 2-oxoglutarate dehydrogenase E1 component: J056_001922, J056_004017.
Step 5: [Dihydrolipoyllysine-residue succinyltransferase] S-succinyldihydrolipoyllysine => Succinyl-CoA + Enzyme N6-(dihydrolipoyl)lysine. Succinyl-CoA + Enzyme N6-(dihydrolipoyl)lysine <=> CoA + [Dihydrolipoyllysine-residue succinyltransferase] S-succinyldihydrolipoyllysine (R02570, EC 2.3.1.61). Catalysed by 2-oxoglutarate dehydrogenase E2 component (dihydrolipoamide succinyltransferase): J056_003637.
Step 6: Enzyme N6-(dihydrolipoyl)lysine <=> Enzyme N6-(lipoyl)lysine. Enzyme N6-(dihydrolipoyl)lysine + NAD+ <=> Enzyme N6-(lipoyl)lysine + NADH + H+ (R07618, EC 1.8.1.4). Catalysed by dihydrolipoyl dehydrogenase: J056_001853.
Step 7: Succinyl-CoA <=> Succinate. GTP + Succinate + CoA <=> GDP + Orthophosphate + Succinyl-CoA (R00432, EC 6.2.1.4). Catalysed by succinyl-CoA synthetase alpha subunit: J056_004217; succinyl-CoA synthetase beta subunit: J056_003959. Alternatively: ITP + Succinate + CoA <=> IDP + Orthophosphate + Succinyl-CoA (R00727, EC 6.2.1.4). Catalysed by succinyl-CoA synthetase alpha subunit: J056_004217; succinyl-CoA synthetase beta subunit: J056_003959.
Step 8: Succinate <=> Fumarate. Quinone + Succinate <=> Hydroquinone + Fumarate (R02164, EC 1.3.5.1). Catalysed by succinate dehydrogenase (ubiquinone) flavoprotein subunit: J056_002098; succinate dehydrogenase (ubiquinone) iron-sulfur subunit: J056_001291; succinate dehydrogenase (ubiquinone) cytochrome b560 subunit: J056_004822; succinate dehydrogenase (ubiquinone) membrane anchor subunit: J056_001666.
Step 9: Fumarate <=> (S)-Malate. (S)-Malate <=> Fumarate + H2O (R01082, EC 4.2.1.2). Catalysed by fumarate hydratase, class II: J056_002608.
Step 10: (S)-Malate <=> Oxaloacetate. (S)-Malate + NAD+ <=> Oxaloacetate + NADH + H+ (R00342, EC 1.1.1.37). Catalysed by malate dehydrogenase: J056_002821, J056_004699.

[Valine/isoleucine biosynthesis, pyruvate => valine / 2-oxobutanoate => isoleucine (module M00019, complete in this genome)]
Step 1: Pyruvate <=> (S)-2-Acetolactate. (S)-2-Acetolactate + CO2 <=> 2 Pyruvate (R00226, EC 2.2.1.6). Catalysed by acetolactate synthase I/II/III large subunit: J056_000137; acetolactate synthase I/III small subunit: J056_001986.
Step 2: (S)-2-Acetolactate <=> 3-Hydroxy-3-methyl-2-oxobutanoic acid (R05071, EC 1.1.1.86). Catalysed by ketol-acid reductoisomerase: J056_002061.
Step 3: 3-Hydroxy-3-methyl-2-oxobutanoic acid => (R)-2,3-Dihydroxy-3-methylbutanoate. (R)-2,3-Dihydroxy-3-methylbutanoate + NADP+ <=> 3-Hydroxy-3-methyl-2-oxobutanoic acid + NADPH + H+ (R04440, EC 1.1.1.86). Catalysed by ketol-acid reductoisomerase: J056_002061.
Alternative to steps 2-3: (S)-2-Acetolactate => (R)-2,3-Dihydroxy-3-methylbutanoate. (R)-2,3-Dihydroxy-3-methylbutanoate + NADP+ <=> (S)-2-Acetolactate + NADPH + H+ (R04439, EC 1.1.1.86). Catalysed by ketol-acid reductoisomerase: J056_002061.
Step 4: (R)-2,3-Dihydroxy-3-methylbutanoate <=> 3-Methyl-2-oxobutanoic acid. (R)-2,3-Dihydroxy-3-methylbutanoate <=> 3-Methyl-2-oxobutanoic acid + H2O (R04441, EC 4.2.1.9). Catalysed by dihydroxy-acid dehydratase: J056_000156, J056_001887.
Step 5: 3-Methyl-2-oxobutanoic acid <=> L-Valine. L-Valine + 2-Oxoglutarate <=> 3-Methyl-2-oxobutanoic acid + L-Glutamate (R01214, EC 2.6.1.42). Catalysed by branched-chain amino acid aminotransferase: J056_000104.
Step 6: New starting compound: 2-Oxobutanoate <=> (S)-2-Aceto-2-hydroxybutanoate. Pyruvate + 2-Oxobutanoate <=> (S)-2-Aceto-2-hydroxybutanoate + CO2 (R08648, EC 2.2.1.6). Catalysed by acetolactate synthase I/II/III large subunit: J056_000137; acetolactate synthase I/III small subunit: J056_001986.
Step 7: (S)-2-Aceto-2-hydroxybutanoate <=> (R)-3-Hydroxy-3-methyl-2-oxopentanoate (R05069, EC 1.1.1.86). Catalysed by ketol-acid reductoisomerase: J056_002061.
Step 8: (R)-3-Hydroxy-3-methyl-2-oxopentanoate => (R)-2,3-Dihydroxy-3-methylpentanoate. (R)-2,3-Dihydroxy-3-methylpentanoate + NADP+ <=> (R)-3-Hydroxy-3-methyl-2-oxopentanoate + NADPH + H+ (R05068, EC 1.1.1.86). Catalysed by ketol-acid reductoisomerase: J056_002061.
Step 9: (R)-2,3-Dihydroxy-3-methylpentanoate <=> (S)-3-Methyl-2-oxopentanoic acid. (R)-2,3-Dihydroxy-3-methylpentanoate <=> (S)-3-Methyl-2-oxopentanoic acid + H2O (R05070, EC 4.2.1.9). Catalysed by dihydroxy-acid dehydratase: J056_000156, J056_001887.
Step 10: (S)-3-Methyl-2-oxopentanoic acid <=> L-Isoleucine. L-Isoleucine + 2-Oxoglutarate <=> (S)-3-Methyl-2-oxopentanoic acid + L-Glutamate (R02199, EC 2.6.1.42). Catalysed by branched-chain amino acid aminotransferase: J056_000104.

[Histidine biosynthesis, PRPP => histidine (module M00026, complete in this genome)]
Step 1: 5-Phospho-alpha-D-ribose 1-diphosphate <=> 1-(5-Phospho-D-ribosyl)-ATP. 1-(5-Phospho-D-ribosyl)-ATP + Diphosphate <=> ATP + 5-Phospho-alpha-D-ribose 1-diphosphate (R01071, EC 2.4.2.17). Catalysed by ATP phosphoribosyltransferase: J056_001886.
Step 2: 1-(5-Phospho-D-ribosyl)-ATP <=> Phosphoribosyl-AMP. 1-(5-Phospho-D-ribosyl)-ATP + H2O <=> Phosphoribosyl-AMP + Diphosphate (R04035, EC 3.6.1.31). Catalysed by phosphoribosyl-ATP pyrophosphohydrolase / phosphoribosyl-AMP cyclohydrolase / histidinol dehydrogenase: J056_000977.
Step 3: Phosphoribosyl-AMP <=> 5-(5-Phospho-D-ribosylaminoformimino)-1-(5-phosphoribosyl)-imidazole-4-carboxamide. Phosphoribosyl-AMP + H2O <=> 5-(5-Phospho-D-ribosylaminoformimino)-1-(5-phosphoribosyl)-imidazole-4-carboxamide (R04037, EC 3.5.4.19). Catalysed by phosphoribosyl-ATP pyrophosphohydrolase / phosphoribosyl-AMP cyclohydrolase / histidinol dehydrogenase: J056_000977.
Step 4: 5-(5-Phospho-D-ribosylaminoformimino)-1-(5-phosphoribosyl)-imidazole-4-carboxamide <=> N-(5'-Phospho-D-1'-ribulosylformimino)-5-amino-1-(5''-phospho-D-ribosyl)-4-imidazolecarboxamide (R04640, EC 5.3.1.16). Catalysed by phosphoribosylformimino-5-aminoimidazole carboxamide ribotide isomerase: J056_003422.
Step 5: N-(5'-Phospho-D-1'-ribulosylformimino)-5-amino-1-(5''-phospho-D-ribosyl)-4-imidazolecarboxamide <=> D-erythro-1-(Imidazol-4-yl)glycerol 3-phosphate. N-(5'-Phospho-D-1'-ribulosylformimino)-5-amino-1-(5''-phospho-D-ribosyl)-4-imidazolecarboxamide + L-Glutamine <=> D-erythro-1-(Imidazol-4-yl)glycerol 3-phosphate + 1-(5'-Phosphoribosyl)-5-amino-4-imidazolecarboxamide + L-Glutamate (R04558, EC 4.3.2.10). Catalysed by imidazole glycerol-phosphate synthase: J056_001605.
Step 6: D-erythro-1-(Imidazol-4-yl)glycerol 3-phosphate <=> 3-(Imidazol-4-yl)-2-oxopropyl phosphate. D-erythro-1-(Imidazol-4-yl)glycerol 3-phosphate <=> 3-(Imidazol-4-yl)-2-oxopropyl phosphate + H2O (R03457, EC 4.2.1.19). Catalysed by imidazoleglycerol-phosphate dehydratase: J056_000009.
Step 7: 3-(Imidazol-4-yl)-2-oxopropyl phosphate <=> L-Histidinol phosphate. L-Histidinol phosphate + 2-Oxoglutarate <=> 3-(Imidazol-4-yl)-2-oxopropyl phosphate + L-Glutamate (R03243, EC 2.6.1.9). Catalysed by histidinol-phosphate aminotransferase: J056_001209.
Step 8: L-Histidinol phosphate <=> L-Histidinol. L-Histidinol phosphate + H2O <=> L-Histidinol + Orthophosphate (R03013, EC 3.1.3.15). Catalysed by histidinol-phosphatase (PHP family): J056_003158.
Step 9: L-Histidinol <=> L-Histidinal. L-Histidinol + NAD+ <=> L-Histidinal + NADH + H+ (R03012, EC 1.1.1.23). Catalysed by phosphoribosyl-ATP pyrophosphohydrolase / phosphoribosyl-AMP cyclohydrolase / histidinol dehydrogenase: J056_000977.
Step 10: L-Histidinal <=> L-Histidine. L-Histidinal + H2O + NAD+ <=> L-Histidine + NADH + H+ (R01163, EC 1.1.1.23). Catalysed by phosphoribosyl-ATP pyrophosphohydrolase / phosphoribosyl-AMP cyclohydrolase / histidinol dehydrogenase: J056_000977.

[Glycolysis (Embden-Meyerhof pathway), glucose => pyruvate (module M00001, complete in this genome)]
Step 1: alpha-D-Glucose <=> alpha-D-Glucose 6-phosphate. ATP + alpha-D-Glucose <=> ADP + alpha-D-Glucose 6-phosphate (R01786, EC 2.7.1.1). Catalysed by hexokinase: J056_000046, J056_001033.
Step 2: alpha-D-Glucose 6-phosphate <=> D-Fructose 6-phosphate (R13199, EC 5.3.1.9). Catalysed by glucose-6-phosphate isomerase: J056_002221.
Step 3: D-Fructose 6-phosphate <=> D-Fructose 1,6-bisphosphate. ATP + D-Fructose 6-phosphate <=> ADP + D-Fructose 1,6-bisphosphate (R00756, EC 2.7.1.11). Catalysed by 6-phosphofructokinase 1: J056_001700.
Step 4: D-Fructose 1,6-bisphosphate <=> Glycerone phosphate + D-Glyceraldehyde 3-phosphate (R01068, EC 4.1.2.13). Catalysed by fructose-bisphosphate aldolase, class I: J056_002384; fructose-bisphosphate aldolase, class II: J056_001841.
Step 5: Glycerone phosphate <=> D-Glyceraldehyde 3-phosphate. D-Glyceraldehyde 3-phosphate <=> Glycerone phosphate (R01015, EC 5.3.1.1). Catalysed by triosephosphate isomerase (TIM): J056_001904.
Step 6: D-Glyceraldehyde 3-phosphate <=> 3-Phospho-D-glyceroyl phosphate. D-Glyceraldehyde 3-phosphate + Orthophosphate + NAD+ <=> 3-Phospho-D-glyceroyl phosphate + NADH + H+ (R01061, EC 1.2.1.12). Catalysed by glyceraldehyde 3-phosphate dehydrogenase (phosphorylating): J056_001263.
Step 7: 3-Phospho-D-glyceroyl phosphate <=> 3-Phospho-D-glycerate. ATP + 3-Phospho-D-glycerate <=> ADP + 3-Phospho-D-glyceroyl phosphate (R01512, EC 2.7.2.3). Catalysed by phosphoglycerate kinase: J056_004075.
Step 8: 3-Phospho-D-glycerate <=> 2-Phospho-D-glycerate. 2-Phospho-D-glycerate <=> 3-Phospho-D-glycerate (R01518, EC 5.4.2.11). Catalysed by 2,3-bisphosphoglycerate-dependent phosphoglycerate mutase: J056_003633; 2,3-bisphosphoglycerate-dependent phosphoglycerate mutase: J056_002519.
Step 9: 2-Phospho-D-glycerate <=> Phosphoenolpyruvate. 2-Phospho-D-glycerate <=> Phosphoenolpyruvate + H2O (R00658, EC 4.2.1.11). Catalysed by enolase 1/2/3: J056_001607.
Step 10: Phosphoenolpyruvate <=> Pyruvate. ATP + Pyruvate <=> ADP + Phosphoenolpyruvate (R00200, EC 2.7.1.40). Catalysed by pyruvate kinase: J056_000585.

[Gluconeogenesis, oxaloacetate => fructose-6P (module M00003, complete in this genome)]
Step 1: Oxaloacetate <=> Phosphoenolpyruvate. ATP + Oxaloacetate <=> ADP + Phosphoenolpyruvate + CO2 (R00341, EC 4.1.1.49). Catalysed by phosphoenolpyruvate carboxykinase (ATP): J056_002313.
Step 2: Phosphoenolpyruvate <=> 2-Phospho-D-glycerate. Reaction R00658 (J056_001607), as in step 9 of module M00001.
Step 3: 2-Phospho-D-glycerate <=> 3-Phospho-D-glycerate. Reaction R01518 (J056_003633, J056_002519), as in step 8 of module M00001.
Step 4: 3-Phospho-D-glycerate <=> 3-Phospho-D-glyceroyl phosphate. Reaction R01512 (J056_004075), as in step 7 of module M00001.
Step 5: 3-Phospho-D-glyceroyl phosphate <=> D-Glyceraldehyde 3-phosphate. Reaction R01061 (J056_001263), as in step 6 of module M00001.
Step 6: D-Glyceraldehyde 3-phosphate <=> Glycerone phosphate. Reaction R01015 (J056_001904), as in step 5 of module M00001.
Step 7: Glycerone phosphate + D-Glyceraldehyde 3-phosphate <=> D-Fructose 1,6-bisphosphate. Reaction R01068 (J056_002384, J056_001841), as in step 4 of module M00001.
Step 8: D-Fructose 1,6-bisphosphate <=> D-Fructose 6-phosphate. D-Fructose 1,6-bisphosphate + H2O <=> D-Fructose 6-phosphate + Orthophosphate (R00762, EC 3.1.3.11). Catalysed by fructose-1,6-bisphosphatase I: J056_003292.

[Shikimate pathway, phosphoenolpyruvate + erythrose-4P => chorismate (module M00022, complete in this genome)]
Step 1: Phosphoenolpyruvate + D-Erythrose 4-phosphate <=> 2-Dehydro-3-deoxy-D-arabino-heptonate 7-phosphate. Phosphoenolpyruvate + D-Erythrose 4-phosphate + H2O <=> 2-Dehydro-3-deoxy-D-arabino-heptonate 7-phosphate + Orthophosphate (R01826, EC 2.5.1.54). Catalysed by 3-deoxy-7-phosphoheptulonate synthase: J056_002297, J056_003276.
Step 2: 2-Dehydro-3-deoxy-D-arabino-heptonate 7-phosphate <=> 3-Dehydroquinate. 2-Dehydro-3-deoxy-D-arabino-heptonate 7-phosphate <=> 3-Dehydroquinate + Orthophosphate (R03083, EC 4.2.3.4). Catalysed by pentafunctional AROM polypeptide: J056_001161.
Step 3: 3-Dehydroquinate <=> 3-Dehydroshikimate. 3-Dehydroquinate <=> 3-Dehydroshikimate + H2O (R03084, EC 4.2.1.10). Catalysed by pentafunctional AROM polypeptide: J056_001161.
Step 4: 3-Dehydroshikimate <=> Shikimate. Shikimate + NADP+ <=> 3-Dehydroshikimate + NADPH + H+ (R02413, EC 1.1.1.25). Catalysed by pentafunctional AROM polypeptide: J056_001161.
Step 5: Shikimate <=> Shikimate 3-phosphate. ATP + Shikimate <=> ADP + Shikimate 3-phosphate (R02412, EC 2.7.1.71). Catalysed by pentafunctional AROM polypeptide: J056_001161.
Step 6: Shikimate 3-phosphate <=> 5-O-(1-Carboxyvinyl)-3-phosphoshikimate. Phosphoenolpyruvate + Shikimate 3-phosphate <=> Orthophosphate + 5-O-(1-Carboxyvinyl)-3-phosphoshikimate (R03460, EC 2.5.1.19). Catalysed by pentafunctional AROM polypeptide: J056_001161.
Step 7: 5-O-(1-Carboxyvinyl)-3-phosphoshikimate <=> Chorismate. 5-O-(1-Carboxyvinyl)-3-phosphoshikimate <=> Chorismate + Orthophosphate (R01714, EC 4.2.3.5). Catalysed by chorismate synthase: J056_001196.

[Tryptophan biosynthesis, chorismate => tryptophan (module M00023, complete in this genome)]
Step 1: Chorismate <=> Anthranilate. Chorismate + Ammonia <=> Anthranilate + Pyruvate + H2O (R00985, EC 4.1.3.27). Catalysed by anthranilate synthase component I: J056_003332; anthranilate synthase / indole-3-glycerol phosphate synthase / phosphoribosylanthranilate isomerase: J056_002926. Alternatively: Chorismate + L-Glutamine <=> Anthranilate + Pyruvate + L-Glutamate (R00986, EC 4.1.3.27). Catalysed by anthranilate synthase component I: J056_003332; anthranilate synthase / indole-3-glycerol phosphate synthase / phosphoribosylanthranilate isomerase: J056_002926.
Step 2: Anthranilate <=> N-(5-Phospho-D-ribosyl)anthranilate. N-(5-Phospho-D-ribosyl)anthranilate + Diphosphate <=> Anthranilate + 5-Phospho-alpha-D-ribose 1-diphosphate (R01073, EC 2.4.2.18). Catalysed by anthranilate phosphoribosyltransferase: J056_004843.
Step 3: N-(5-Phospho-D-ribosyl)anthranilate <=> 1-(2-Carboxyphenylamino)-1-deoxy-D-ribulose 5-phosphate (R03509, EC 5.3.1.24). Catalysed by anthranilate synthase / indole-3-glycerol phosphate synthase / phosphoribosylanthranilate isomerase: J056_002926.
Step 4: 1-(2-Carboxyphenylamino)-1-deoxy-D-ribulose 5-phosphate <=> Indoleglycerol phosphate. 1-(2-Carboxyphenylamino)-1-deoxy-D-ribulose 5-phosphate <=> Indoleglycerol phosphate + CO2 + H2O (R03508, EC 4.1.1.48). Catalysed by anthranilate synthase / indole-3-glycerol phosphate synthase / phosphoribosylanthranilate isomerase: J056_002926.
Step 5: Indoleglycerol phosphate <=> L-Tryptophan. L-Serine + Indoleglycerol phosphate <=> L-Tryptophan + D-Glyceraldehyde 3-phosphate + H2O (R02722, EC 4.2.1.20). Catalysed by tryptophan synthase: J056_004389.

[Glyoxylate cycle (module M00012, complete in this genome)]
Step 1: Acetyl-CoA + Oxaloacetate <=> Citrate. Reaction R00351 (J056_002627), as in step 1 of module M00009.
Step 2: Citrate <=> cis-Aconitate. Reaction R01325 (J056_003336), as in step 2 of module M00009.
Step 3: cis-Aconitate <=> Isocitrate. Reaction R01900 (J056_003336), as in step 2 of module M00009.
Step 4: Isocitrate <=> Glyoxylate. Isocitrate <=> Succinate + Glyoxylate (R00479, EC 4.1.3.1). Catalysed by isocitrate/methylisocitrate lyase: J056_004176.
Step 5: Acetyl-CoA + Glyoxylate <=> (S)-Malate. (S)-Malate + CoA <=> Acetyl-CoA + H2O + Glyoxylate (R00472, EC 2.3.3.9). Catalysed by malate synthase: J056_001081.
Step 6: (S)-Malate <=> Oxaloacetate. Reaction R00342 (J056_002821, J056_004699), as in step 10 of module M00009.

[Threonine biosynthesis, aspartate => homoserine => threonine (module M00018, complete in this genome)]
Step 1: L-Aspartate <=> 4-Phospho-L-aspartate. ATP + L-Aspartate <=> ADP + 4-Phospho-L-aspartate (R00480, EC 2.7.2.4). Catalysed by aspartate kinase: J056_003849.
Step 2: 4-Phospho-L-aspartate <=> L-Aspartate 4-semialdehyde. L-Aspartate 4-semialdehyde + Orthophosphate + NADP+ <=> 4-Phospho-L-aspartate + NADPH + H+ (R02291, EC 1.2.1.11). Catalysed by aspartate-semialdehyde dehydrogenase: J056_003066.
Step 3: L-Aspartate 4-semialdehyde <=> L-Homoserine. L-Homoserine + NAD+ <=> L-Aspartate 4-semialdehyde + NADH + H+ (R01773, EC 1.1.1.3). Catalysed by homoserine dehydrogenase: J056_003690. Alternatively: L-Homoserine + NADP+ <=> L-Aspartate 4-semialdehyde + NADPH + H+ (R01775, EC 1.1.1.3). Catalysed by homoserine dehydrogenase: J056_003690.
Step 4: L-Homoserine <=> O-Phospho-L-homoserine. ATP + L-Homoserine <=> ADP + O-Phospho-L-homoserine (R01771, EC 2.7.1.39). Catalysed by homoserine kinase: J056_004459.
Step 5: O-Phospho-L-homoserine <=> L-Threonine. O-Phospho-L-homoserine + H2O <=> L-Threonine + Orthophosphate (R01466, EC 4.2.3.1). Catalysed by threonine synthase: J056_001182.

[Pentose phosphate pathway, oxidative phase, glucose-6P => ribulose-5P (module M00006, complete in this genome)]
Step 1: beta-D-Glucose 6-phosphate <=> D-Glucono-1,5-lactone 6-phosphate. beta-D-Glucose 6-phosphate + NADP+ <=> D-Glucono-1,5-lactone 6-phosphate + NADPH + H+ (R02736, EC 1.1.1.363, 1.1.1.49). Catalysed by glucose-6-phosphate 1-dehydrogenase: J056_000943. Alternatively: beta-D-Glucose 6-phosphate + NAD+ <=> D-Glucono-1,5-lactone 6-phosphate + NADH + H+ (R10907, EC 1.1.1.363). Catalysed by glucose-6-phosphate 1-dehydrogenase: J056_000943.
Step 2: D-Glucono-1,5-lactone 6-phosphate <=> 6-Phospho-D-gluconate. D-Glucono-1,5-lactone 6-phosphate + H2O <=> 6-Phospho-D-gluconate (R02035, EC 3.1.1.31). Catalysed by 6-phosphogluconolactonase: J056_003998.
Step 3: 6-Phospho-D-gluconate <=> D-Ribulose 5-phosphate. 6-Phospho-D-gluconate + NADP+ <=> D-Ribulose 5-phosphate + CO2 + NADPH + H+ (R01528, EC 1.1.1.44). Catalysed by 6-phosphogluconate dehydrogenase: J056_000363. Alternatively: 6-Phospho-D-gluconate + NAD+ <=> D-Ribulose 5-phosphate + CO2 + NADH + H+ (R10221, EC 1.1.1.343). Catalysed by 6-phosphogluconate dehydrogenase: J056_000363.

[Biotin biosynthesis, pimeloyl-ACP/CoA => biotin (module M00123, complete in this genome)]
Step 1: Pimeloyl-[acyl-carrier protein] <=> 8-Amino-7-oxononanoate. Pimeloyl-[acyl-carrier protein] + L-Alanine <=> 8-Amino-7-oxononanoate + Acyl-carrier protein + CO2 (R10124, EC 2.3.1.47). Catalysed by 8-amino-7-oxononanoate synthase: J056_001375.
Step 2: New starting compound: Pimeloyl-CoA <=> 8-Amino-7-oxononanoate. Pimeloyl-CoA + L-Alanine <=> 8-Amino-7-oxononanoate + CoA + CO2 (R03210, EC 2.3.1.47). Catalysed by 8-amino-7-oxononanoate synthase: J056_001375.
Step 3: 8-Amino-7-oxononanoate <=> 7,8-Diaminononanoate. S-Adenosyl-L-methionine + 8-Amino-7-oxononanoate <=> S-Adenosyl-4-methylthio-2-oxobutanoate + 7,8-Diaminononanoate (R03231, EC 2.6.1.62). Catalysed by bifunctional dethiobiotin synthetase / spermidine---8-amino-7-oxononanoate transaminase: J056_000827.
Step 4: 7,8-Diaminononanoate <=> Dethiobiotin. ATP + 7,8-Diaminononanoate + CO2 <=> ADP + Orthophosphate + Dethiobiotin (R03182, EC 6.3.3.3). Catalysed by bifunctional dethiobiotin synthetase / spermidine---8-amino-7-oxononanoate transaminase: J056_000827.
Step 5: Dethiobiotin <=> Biotin. Dethiobiotin + Sulfur donor + 2 S-Adenosyl-L-methionine + 2 e- + 2 H+ <=> Biotin + 2 L-Methionine + 2 5'-Deoxyadenosine (R01078, EC 2.8.1.6). Catalysed by biotin synthase: J056_000826.

[GABA (gamma-Aminobutyrate) shunt (module M00027, complete in this genome)]
Step 1: L-Glutamate <=> 4-Aminobutanoate. L-Glutamate <=> 4-Aminobutanoate + CO2 (R00261, EC 4.1.1.15). Catalysed by glutamate decarboxylase: J056_000614.
Step 2: 4-Aminobutanoate <=> Succinate semialdehyde. 4-Aminobutanoate + 2-Oxoglutarate <=> Succinate semialdehyde + L-Glutamate (R01648, EC 2.6.1.19). Catalysed by 4-aminobutyrate aminotransferase: J056_000930; 4-aminobutyrate aminotransferase / (S)-3-amino-2-methylpropionate transaminase: J056_003686.
Step 3: Succinate semialdehyde <=> Succinate. Succinate semialdehyde + NAD+ + H2O <=> Succinate + NADH + H+ (R00713, EC 1.2.1.16). Catalysed by succinate-semialdehyde dehydrogenase / glutarate-semialdehyde dehydrogenase: J056_000871. Alternatively: Succinate semialdehyde + NADP+ + H2O <=> Succinate + NADPH + H+ (R00714, EC 1.2.1.16, 1.2.1.79). Catalysed by succinate-semialdehyde dehydrogenase / glutarate-semialdehyde dehydrogenase: J056_000871.

[C1-unit interconversion, eukaryotes (module M00141, complete in this genome)]
Step 1: Tetrahydrofolate <=> 5,10-Methylenetetrahydrofolate. 5,10-Methylenetetrahydrofolate + Glycine + H2O <=> Tetrahydrofolate + L-Serine (R00945, EC 2.1.2.1). Catalysed by glycine hydroxymethyltransferase: J056_001099.
Step 2: 5,10-Methylenetetrahydrofolate <=> 5,10-Methenyltetrahydrofolate. 5,10-Methylenetetrahydrofolate + NADP+ <=> 5,10-Methenyltetrahydrofolate + NADPH (R01220, EC 1.5.1.5). Catalysed by methylenetetrahydrofolate dehydrogenase (NADP+) / methenyltetrahydrofolate cyclohydrolase / formyltetrahydrofolate synthetase: J056_002521.
Step 3: 5,10-Methenyltetrahydrofolate <=> 10-Formyltetrahydrofolate. 5,10-Methenyltetrahydrofolate + H2O <=> 10-Formyltetrahydrofolate + H+ (R01655, EC 3.5.4.9). Catalysed by methylenetetrahydrofolate dehydrogenase (NADP+) / methenyltetrahydrofolate cyclohydrolase / formyltetrahydrofolate synthetase: J056_002521.
Step 4: 10-Formyltetrahydrofolate <=> Tetrahydrofolate. Tetrahydrofolate + Formate + ATP <=> ADP + Orthophosphate + 10-Formyltetrahydrofolate (R00943, EC 6.3.4.3). Catalysed by methylenetetrahydrofolate dehydrogenase (NADP+) / methenyltetrahydrofolate cyclohydrolase / formyltetrahydrofolate synthetase: J056_002521.

[Lysine biosynthesis, 2-oxoglutarate => 2-oxoadipate (module M00433, complete in this genome)]
Step 1: 2-Oxoglutarate + Acetyl-CoA <=> (R)-2-Hydroxybutane-1,2,4-tricarboxylate. Acetyl-CoA + H2O + 2-Oxoglutarate <=> (R)-2-Hydroxybutane-1,2,4-tricarboxylate + CoA (R00271, EC 2.3.3.14). Catalysed by homocitrate synthase: J056_002016.
